Propanoate metabolism in an organism or community that the file does not name
Subsystem of bin25.mdl (vicru93/Community-scale-metabolic-modelling-in-AD), a genome-scale metabolic model of an organism or community that the file does not name. It holds 5 reactions and 3 genes.
The model file names no subsystems; reactions are grouped by the subsystem or pathway that their identifiers have in BiGG, VMH, KEGG or MetaCyc, so a group may be only a fragment of its pathway.

1. Propane-1,3-diol:NAD+ 1-oxidoreductase, EC 1.1.1.1, 1.1.1.202
   NADH + H+ + Propanal <=> NAD + Optal  (cytosol)
   Genes: bin25.fa_assembly.RAST.CDS.943

2. Propanoate:CoA ligase (ADP-forming), EC 6.2.1.13
   ATP + CoA + Propionate => ADP + Phosphate + Propionyl-CoA  (cytosol)

3. propanoyl-CoA:phosphate propanoyltransferase, EC 2.3.1.-, 2.3.1.8, 2.3.1.222
   Phosphate + Propionyl-CoA <=> CoA + Propionyl phosphate  (cytosol)
   Genes: bin25.fa_assembly.RAST.CDS.903 and bin25.fa_assembly.RAST.CDS.903_mRNA

4. propanoyl-CoA:formate C-propanoyltransferase, EC 2.3.1.-, 2.3.1.54
   Formate + Propionyl-CoA => CoA + 2-Oxobutyrate  (cytosol)

5. 1-aminocyclopropane-1-carboxylate aminohydrolase (isomerizing), EC 3.5.99.7, 4.1.99.4
   NH3 + 2-Oxobutyrate => 1-Aminocyclopropane-1-carboxylate + H2O  (cytosol)

Genes: bin25.fa_assembly.RAST.CDS.903, bin25.fa_assembly.RAST.CDS.903_mRNA, bin25.fa_assembly.RAST.CDS.943